155615.5 (emmamglass/PATHGENN): Alanine, aspartate and glutamate metabolism
Organism: Fusobacterium nucleatum
13 reactions and 13 genes.
The model file names no subsystems; reactions are grouped by the subsystem or pathway that their identifiers have in BiGG, VMH, KEGG or MetaCyc, so a group may be only a fragment of its pathway.
Identifiers like fnc:HMPREF0946_00042 are KEGG genes, often of other species, which seem to stand in for this genome's matching genes.

1. 1-Pyrroline-5-Carboxylate Dehydrogenase (rxn20649_c), EC 1.5.1.12
   2 H2O + NAD + 1-Pyrroline-5-carboxylate => NADH + L-Glutamate + H+  (cytosol)

2. L-Glutamate:NAD+ oxidoreductase (deaminating) (rxn19827_c), EC 1.4.1.2, 1.4.1.3, 1.4.1.4
   H2O + NAD + L-Glutamate <=> NADH + NH3 + 2-Oxoglutarate + H+  (cytosol)
   Genes: fnc:HMPREF0946_00042

3. 2-oxoglutarate-glutamate aminotransferase (rxn30355_c), EC 2.6.1.1
   2-Oxoglutarate + L-Aspartate <=> L-Glutamate + Oxaloacetate  (cytosol)
   Genes: fnt:HMPREF0405_00639

4. Glutamate-Ammonia Ligase (rxn19836_c), EC 6.3.1.2
   ATP + NH3 + L-Glutamate => ADP + Phosphate + L-Glutamine + H+  (cytosol)
   Genes: fnc:HMPREF0946_00732

5. GLUN (rxn30680_c), EC 3.5.1.2, 3.5.1.38, 6.3.5.4
   H2O + L-Glutamine => NH3 + L-Glutamate  (cytosol)
   Genes: fnc:HMPREF0946_01962 or fnt:HMPREF0405_01862 or fnc:HMPREF0946_01413

6. ALT (rxn38029_c), EC 2.6.1.2
   2-Oxoglutarate + L-Alanine <=> Pyruvate + L-Glutamate  (cytosol)
   Genes: bks:BBKW_1024

7. GOGAT (rxn27889_c), EC 1.4.1.13
   NADP + 2 L-Glutamate <=> NADPH + 2-Oxoglutarate + L-Glutamine + H+  (cytosol)
   Genes: fgo:C4N16_06300

8. Glutamate Dehydrogenase 2 (rxn27887_c), EC 1.4.1.3, 1.4.1.4
   H2O + NADP + L-Glutamate <=> NADPH + NH3 + 2-Oxoglutarate + H+  (cytosol)
   Genes: fgo:C4N16_06300

9. Glucosamine--Fructose-6-Phosphate Aminotransferase (Isomerizing) (rxn32371_c), EC 2.6.1.16
   L-Glutamine + D-fructose-6-phosphate <=> L-Glutamate + D-Glucosamine phosphate  (cytosol)
   Genes: fnt:HMPREF0405_01254

10. L-Aspartate:ammonia ligase (AMP-forming) (rxn00340_c), EC 6.3.1.1, 6.3.5.4
   ATP + NH3 + L-Aspartate => L-Asparagine + PPi + AMP + 2 H+  (cytosol)
   Genes: fnt:HMPREF0405_00994

11. ASNN (rxn30618_c), EC 3.5.1.1, 3.5.1.38
   H2O + L-Asparagine => NH3 + L-Aspartate  (cytosol)
   Genes: fnt:HMPREF0405_01019

12. L-Aspartate ammonia-lyase (rxn00347_c), EC 3.5.1.38, 4.3.1.1
   L-Aspartate <=> NH3 + Fumarate  (cytosol)
   Genes: nev:NTE_00759

13. L-ASPARTATE-OXIDASE-RXN (rxn32053_c), EC 1.4.3.16, 1.4.3.2
   H2O + O2 + L-Aspartate => NH3 + H2O2 + Oxaloacetate  (cytosol)
   Genes: fnt:HMPREF0405_01605

Genes: fnc:HMPREF0946_01962, fnt:HMPREF0405_01862, fnc:HMPREF0946_01413, fnc:HMPREF0946_00042, fnc:HMPREF0946_00732, fnt:HMPREF0405_00639, fnt:HMPREF0405_00994, nev:NTE_00759, fnt:HMPREF0405_01019, fnt:HMPREF0405_01605, bks:BBKW_1024, fgo:C4N16_06300, fnt:HMPREF0405_01254